# Valine, leucine and isoleucine biosynthesis - Sedimentibacter sp. MB35-C1
KEGG pathway sedm00290
Organism: Sedimentibacter sp. MB35-C1 (Prokaryotes > Bacteria > other Bacillota > Sedimentibacter)
Projected from a reference pathway through KEGG orthologs, so not all of it need apply to this organism.
Only part of this genome's gene assignments is listed here.
Class: Metabolism > Amino acid metabolism

Valine/isoleucine biosynthesis, pyruvate => valine / 2-oxobutanoate => isoleucine (module M00019, complete in this genome)
1. Pyruvate => (S)-2-Acetolactate. (S)-2-Acetolactate + CO2 <=> 2 Pyruvate (R00226, EC 2.2.1.6). Catalysed by acetolactate synthase I/II/III large subunit: ilvB (RBQ61_00430), ilvB (RBQ61_04060); acetolactate synthase I/III small subunit: ilvN (RBQ61_00435).
2. (S)-2-Acetolactate <=> 3-Hydroxy-3-methyl-2-oxobutanoic acid (R05071, EC 1.1.1.86). Catalysed by ketol-acid reductoisomerase: ilvC (RBQ61_04055).
3. 3-Hydroxy-3-methyl-2-oxobutanoic acid <=> (R)-2,3-Dihydroxy-3-methylbutanoate. (R)-2,3-Dihydroxy-3-methylbutanoate + NADP+ <=> 3-Hydroxy-3-methyl-2-oxobutanoic acid + NADPH + H+ (R04440, EC 1.1.1.86). Catalysed by ketol-acid reductoisomerase: ilvC.
Alternative to steps 2-3: (S)-2-Acetolactate => (R)-2,3-Dihydroxy-3-methylbutanoate. (R)-2,3-Dihydroxy-3-methylbutanoate + NADP+ <=> (S)-2-Acetolactate + NADPH + H+ (R04439, EC 1.1.1.86). Catalysed by ketol-acid reductoisomerase: ilvC.
4. (R)-2,3-Dihydroxy-3-methylbutanoate => 3-Methyl-2-oxobutanoic acid. (R)-2,3-Dihydroxy-3-methylbutanoate <=> 3-Methyl-2-oxobutanoic acid + H2O (R04441, EC 4.2.1.9). Catalysed by dihydroxy-acid dehydratase: ilvD (RBQ61_12755).
5. 3-Methyl-2-oxobutanoic acid => L-Valine. L-Valine + 2-Oxoglutarate <=> 3-Methyl-2-oxobutanoic acid + L-Glutamate (R01214, EC 2.6.1.42). Catalysed by branched-chain amino acid aminotransferase: RBQ61_17475.
6. New starting compound: 2-Oxobutanoate => (S)-2-Aceto-2-hydroxybutanoate. Pyruvate + 2-Oxobutanoate <=> (S)-2-Aceto-2-hydroxybutanoate + CO2 (R08648, EC 2.2.1.6). Catalysed by acetolactate synthase I/II/III large subunit: ilvB; acetolactate synthase I/III small subunit: ilvN.
7. (S)-2-Aceto-2-hydroxybutanoate <=> (R)-3-Hydroxy-3-methyl-2-oxopentanoate (R05069, EC 1.1.1.86). Catalysed by ketol-acid reductoisomerase: ilvC.
8. (R)-3-Hydroxy-3-methyl-2-oxopentanoate <=> (R)-2,3-Dihydroxy-3-methylpentanoate. (R)-2,3-Dihydroxy-3-methylpentanoate + NADP+ <=> (R)-3-Hydroxy-3-methyl-2-oxopentanoate + NADPH + H+ (R05068, EC 1.1.1.86). Catalysed by ketol-acid reductoisomerase: ilvC.
9. (R)-2,3-Dihydroxy-3-methylpentanoate => (S)-3-Methyl-2-oxopentanoic acid. (R)-2,3-Dihydroxy-3-methylpentanoate <=> (S)-3-Methyl-2-oxopentanoic acid + H2O (R05070, EC 4.2.1.9). Catalysed by dihydroxy-acid dehydratase: ilvD.
10. (S)-3-Methyl-2-oxopentanoic acid => L-Isoleucine. L-Isoleucine + 2-Oxoglutarate <=> (S)-3-Methyl-2-oxopentanoic acid + L-Glutamate (R02199, EC 2.6.1.42). Catalysed by branched-chain amino acid aminotransferase: RBQ61_17475.

Leucine biosynthesis, 2-oxoisovalerate => 2-oxoisocaproate (module M00432, complete in this genome)
1. 3-Methyl-2-oxobutanoic acid + Acetyl-CoA => alpha-Isopropylmalate. alpha-Isopropylmalate + CoA <=> Acetyl-CoA + 3-Methyl-2-oxobutanoic acid + H2O (R01213, EC 2.3.3.13). Catalysed by 2-isopropylmalate synthase: RBQ61_12805.
2. alpha-Isopropylmalate <=> (2R,3S)-3-Isopropylmalate. alpha-Isopropylmalate <=> 2-Isopropylmaleate + H2O (R03968, EC 4.2.1.33). Catalysed by 3-isopropylmalate/(R)-2-methylmalate dehydratase large subunit: leuC (RBQ61_12810). Then: (2R,3S)-3-Isopropylmalate <=> 2-Isopropylmaleate + H2O (R04001, EC 4.2.1.33). Catalysed by 3-isopropylmalate/(R)-2-methylmalate dehydratase large subunit: leuC.
3. (2R,3S)-3-Isopropylmalate => 4-Methyl-2-oxopentanoate. (2R,3S)-3-Isopropylmalate + NAD+ <=> (2S)-2-Isopropyl-3-oxosuccinate + NADH + H+ (R04426, EC 1.1.1.85). Catalysed by 3-isopropylmalate dehydrogenase: leuB (RBQ61_12820). Then: 4-Methyl-2-oxopentanoate + CO2 <=> (2S)-2-Isopropyl-3-oxosuccinate (R01652). Non-enzymatic.

Further reactions
L-Threonine => 2-Oxobutanoate. L-Threonine <=> 2-Oxobutanoate + Ammonia (R00996, EC 4.3.1.19). Catalysed by threonine dehydratase: ilvA (RBQ61_03165).
(R)-2-Methylmalate => 2-Methylmaleate. (R)-2-Methylmalate <=> 2-Methylmaleate + H2O (R03896, EC 4.2.1.35). Catalysed by 3-isopropylmalate/(R)-2-methylmalate dehydratase large subunit: leuC.
2-Methylmaleate => D-erythro-3-Methylmalate. 2-Methylmaleate + H2O <=> D-erythro-3-Methylmalate (R03898, EC 4.2.1.35). Catalysed by 3-isopropylmalate/(R)-2-methylmalate dehydratase large subunit: leuC.
D-erythro-3-Methylmalate => 2-Oxobutanoate. 2-Oxobutanoate + CO2 + NADH + H+ <=> D-erythro-3-Methylmalate + NAD+ (R00994, EC 1.1.1.85). Catalysed by 3-isopropylmalate dehydrogenase: leuB.
L-Leucine <=> 4-Methyl-2-oxopentanoate. L-Leucine + 2-Oxoglutarate <=> 4-Methyl-2-oxopentanoate + L-Glutamate (R01090, EC 2.6.1.42). Catalysed by branched-chain amino acid aminotransferase: RBQ61_17475.

Modules complete in this genome
Valine/isoleucine biosynthesis, pyruvate => valine / 2-oxobutanoate => isoleucine (M00019)
Isoleucine biosynthesis, threonine => 2-oxobutanoate => isoleucine (M00570)
Leucine biosynthesis, 2-oxoisovalerate => 2-oxoisocaproate (M00432)
